iAN840m (opencobra/m_model_collection): Cell Envelope Biosynthesis
Organism: an organism or community that the file does not name
31 reactions and 25 genes.
The model file names no subsystems; reactions are grouped by the subsystem or pathway that their identifiers have in BiGG, VMH, KEGG or MetaCyc, so a group may be only a fragment of its pathway.

1. acyl [acyl carrier protein] synthetase (n C14:0), EC 6.2.1.20
   acyl carrier protein + tetradecanoate n C140 + ATP_C10H12N5O13P3 -> Diphosphate_HO7P2 + Myristoyl ACP n C140ACP + AMP_C10H12N5O7P  (cytosol)
   Genes: aas

2. acyl [acyl carrier protein] synthetase (n C14:1), EC 6.2.1.20
   acyl carrier protein + ATP_C10H12N5O13P3 + tetradecenoate n C141 -> Diphosphate_HO7P2 + cis tetradec 7 enoyl acyl carrier protein n C141 + AMP_C10H12N5O7P  (cytosol)
   Genes: aas

3. acyl [acyl carrier protein] synthetase (n C16:0), EC 6.2.1.20
   acyl carrier protein + Hexadecanoate n C160 + ATP_C10H12N5O13P3 -> Diphosphate_HO7P2 + Palmitoyl ACP n C160ACP + AMP_C10H12N5O7P  (cytosol)
   Genes: aas

4. acyl [acyl carrier protein] synthetase (n C16:1)
   acyl carrier protein + ATP_C10H12N5O13P3 + Hexadecenoate n C161 -> Diphosphate_HO7P2 + AMP_C10H12N5O7P + cis hexadec 9 enoyl acyl carrier protein n C161  (cytosol)
   Genes: aas

5. acyl [acyl carrier protein] synthetase (n C18:1)
   acyl carrier protein + octadecenoate n C181 + ATP_C10H12N5O13P3 -> cis octadec 11 enoyl acyl carrier protein n C181 + Diphosphate_HO7P2 + AMP_C10H12N5O7P  (cytosol)
   Genes: aas

6. D alanine D alanine ligase (reversible), EC 6.3.2.4
   2 D Alanine + ATP_C10H12N5O13P3 <-> D Alanyl D alanine + Phosphate_HO4P + H_H + ADP_C10H12N5O10P2  (cytosol)
   Genes: ddl

7. UDP N acetylmuramoyl L alanyl D glutamyl meso 2,6 diaminopimeloyl D alanyl D alanine synthetase, EC 6.3.2.10
   ATP_C10H12N5O13P3 + D Alanyl D alanine + UDP N acetylmuramoyl L alanyl D gamma glutamyl meso 2 6 diaminopimelate -> Phosphate_HO4P + H_H + ADP_C10H12N5O10P2 + UDP N acetylmuramoyl L alanyl D glutamyl meso 2 6 diaminopimeloyl D alanyl D alanine  (cytosol)
   Genes: murF

8. glucose 1 phosphate thymidylyltransferase, EC 2.7.7.24
   dTTP_C10H13N2O14P3 + H_H + D Glucose 1 phosphate -> Diphosphate_HO7P2 + dTDPglucose_C16H24N2O16P2  (cytosol)
   Genes: rffH

9. dTDPglucose 4,6 dehydratase, EC 4.2.1.46
   dTDPglucose_C16H24N2O16P2 -> H2O_H2O + dTDP 4 dehydro 6 deoxy D glucose  (cytosol)
   Genes: rffG

10. myo inositol 1 phosphatase, EC 3.1.3.25
   H2O_H2O + 1D myo Inositol 1 phosphate -> Phosphate_HO4P + myo Inositol  (cytosol)
   Genes: suhB

11. UDP N acetyl D mannosamine oxidoreductase, EC 1.1.1.336
   H2O_H2O + UDP N acetyl D mannosamine + 2 NAD+ -> 3 H_H + UDP N acetyl D mannosaminouronate + 2 Nicotinamide adenine dinucleotide reduced  (cytosol)
   Genes: wecC

12. GDP 4 oxo L fucose reductase, EC 1.1.1.271
   Nicotinamide adenine dinucleotide phosphate reduced + H_H + GDP 4 oxo L fucose -> GDP L fucose + NADP+  (cytosol)
   Genes: wcaG2

13. UDP N acetylglucosamine diphosphorylase, EC 2.7.7.23
   UTP_C9H11N2O15P3 + H_H + N Acetyl D glucosamine 1 phosphate -> Diphosphate_HO7P2 + UDP N acetyl D glucosamine  (cytosol)
   Genes: glmU

14. UDP N acetylglucosamine 1 carboxyvinyltransferase, EC 2.5.1.7
   UDP N acetyl D glucosamine + Phosphoenolpyruvate_C3H2O6P -> Phosphate_HO4P + UDP N acetyl 3 O 1 carboxyvinyl D glucosamine  (cytosol)
   Genes: murA

15. UDP N acetylenolpyruvoylglucosamine reductase, EC 1.3.1.98
   Nicotinamide adenine dinucleotide phosphate reduced + H_H + UDP N acetyl 3 O 1 carboxyvinyl D glucosamine -> NADP+ + UDP N acetylmuramate  (cytosol)
   Genes: murB

16. UDP N acetylmuramoyl L alanine synthetase, EC 6.3.2.8
   L Alanine + ATP_C10H12N5O13P3 + UDP N acetylmuramate -> Phosphate_HO4P + UDP N acetylmuramoyl L alanine + H_H + ADP_C10H12N5O10P2  (cytosol)
   Genes: murC

17. UDP N acetylmuramoyl L alanyl D glutamate synthetase, EC 6.3.2.9
   D Glutamate + UDP N acetylmuramoyl L alanine + ATP_C10H12N5O13P3 -> UDP N acetylmuramoyl L alanyl D glutamate + Phosphate_HO4P + H_H + ADP_C10H12N5O10P2  (cytosol)
   Genes: murD

18. UDP N acetylmuramoyl L alanyl D glutamyl meso 2,6 diaminopimelate synthetase, EC 6.3.2.13
   UDP N acetylmuramoyl L alanyl D glutamate + meso 2 6 Diaminoheptanedioate + ATP_C10H12N5O13P3 -> Phosphate_HO4P + H_H + ADP_C10H12N5O10P2 + UDP N acetylmuramoyl L alanyl D gamma glutamyl meso 2 6 diaminopimelate  (cytosol)
   Genes: murE

19. UDP N acetylglucosamine N acetylmuramyl (pentapeptide)pyrophosphoryl undecaprenol N acetylglucosamine transferase, EC 2.4.1.227
   UDP N acetyl D glucosamine + Undecaprenyl diphospho N acetylmuramoyl L alanyl D glutamyl meso 2 6 diaminopimeloyl D alanyl D alanine -> UDP_C9H11N2O12P2 + H_H + Undecaprenyl diphospho N acetylmuramoyl N acetylglucosamine L ala D glu meso 2 6 diaminopimeloyl D ala D ala  (cytosol)
   Genes: murG

20. UDP N acetyl D mannosaminuronic acid transferase, EC 2.4.1.180
   Undecaprenyl diphospho N acetyl glucosamine + UDP N acetyl D mannosaminouronate -> UDP_C9H11N2O12P2 + Undecaprenyl diphospho N acetylglucosamine N acetylmannosaminuronate + H_H  (cytosol)
   Genes: wecG

21. dTDP N 4 acetamido 4,6 dideoxy D galactose transferase, EC 2.4.1.325
   Undecaprenyl diphospho N acetylglucosamine N acetylmannosaminuronate + dTDP 4 acetamido 4 6 dideoxy D galactose -> dTDP_C10H13N2O11P2 + H_H + Undecaprenyl diphospho N acetylglucosamine N acetylmannosaminuronate N acetamido 4 6 dideoxy D galactose  (cytosol)
   Genes: wecF2

22. undecaprenyl_diphosphatase
   H2O_H2O + Undecaprenyl diphosphate -> Phosphate_HO4P + H_H + Undecaprenyl phosphate  (cytosol)
   Genes: uppP

23. phospho N acetylmuramoyl pentapeptide transferase (meso 2,6 diaminopimelate), EC 2.7.8.13
   Undecaprenyl phosphate + UDP N acetylmuramoyl L alanyl D glutamyl meso 2 6 diaminopimeloyl D alanyl D alanine -> UMP_C9H11N2O9P + Undecaprenyl diphospho N acetylmuramoyl L alanyl D glutamyl meso 2 6 diaminopimeloyl D alanyl D alanine  (cytosol)
   Genes: mraY

24. UDPglucose 6 dehydrogenase, EC 1.1.1.22
   H2O_H2O + UDPglucose_C15H22N2O17P2 + 2 NAD+ -> UDP D glucuronate + 3 H_H + 2 Nicotinamide adenine dinucleotide reduced  (cytosol)
   Genes: ugd

25. glucosamine 1 phosphate N acetyltransferase, EC 2.3.1.157, 2.3.1.4
   Acetyl CoA + D Glucosamine 1 phosphate -> H_H + CoA + N Acetyl D glucosamine 1 phosphate  (cytosol)
   Genes: glmU

26. GDP 4 dehydro 6 deoxy D mannose epimerase, EC 5
   GDP 4 dehydro 6 deoxy D mannose -> GDP 4 oxo L fucose  (cytosol)
   Genes: wcaG2

27. glutamine fructose 6 phosphate transaminase, EC 2.6.1.16
   L Glutamine + D Fructose 6 phosphate <-> L Glutamate + D Glucosamine 6 phosphate  (cytosol)
   Genes: glmS

28. phosphoglucosamine_mutase, EC 5.4.2.10
   D Glucosamine 1 phosphate <-> D Glucosamine 6 phosphate  (cytosol)
   Genes: glmM

29. glutamate_racemase, EC 5.1.1.3
   D Glutamate <-> L Glutamate  (cytosol)
   Genes: murI

30. 5 Dehydro 4 deoxy D glucuronate ketol isomerase
   5 Dehydro 4 deoxy D glucuronate <-> 2 5 Diketo 3 deoxy D gluconate  (cytosol)
   Genes: kduI

31. dTDP 4 amino 4,6 dideoxy D glucose acetyltransferase, EC 2.3.1.210
   Acetyl CoA + dTDP 4 amino 4 6 dideoxy D glucose -> dTDP 4 acetamido 4 6 dideoxy D galactose + H_H + CoA  (cytosol)
   Genes: rffC

Genes: aas, wecF2, wecG, ddl, glmU, rffH, wcaG2, glmS, murI, kduI, suhB, mraY, glmM, rffC, rffG, murE, wecC, murA, murG, murD, murC, murB, uppP, ugd, murF